AGORA2 Streptococcus agalactiae GB00651: Fructose and mannose metabolism
Organism: Streptococcus agalactiae GB00651
17 reactions and 28 genes.

1. ATP:erythritol 4-phosphotransferase
   ATP + Erythritol <-> ADP + D-Erythritol 4-phosphate  (cytosol)
   Genes: SAG0335_RS118120 or glpK

2. Fructose-2, 6-Bisphosphate 2-Phosphatase, EC 3.1.3.46
   beta-D-fructofuranose 2,6-bisphosphate(4-) + H2O -> D-Fructose 6-phosphate + phosphate  (cytosol)
   Genes: SAG0335_RS111970

3. ADP:D-fructose-6-phosphate 1-phosphotransferase
   ADP + D-Fructose 6-phosphate <-> AMP + D-Fructose 1,6-bisphosphate + H+  (cytosol)
   Genes: SAG0335_RS119615 or WP_000065857.1

4. ITP:D-fructose-6-phosphate 1-phosphotransferase
   D-Fructose 6-phosphate + ITP(3-) <-> D-Fructose 1,6-bisphosphate + H+ + IDP(3-)  (cytosol)
   Genes: SAG0335_RS114505

5. D-Fructose-6-phosphate D-erythrose-4-phosphate-lyase, EC 4.1.2.22
   D-Fructose 6-phosphate + phosphate -> Acetyl phosphate + D-Erythrose 4-phosphate + H2O  (cytosol)
   Genes: SAG0335_RS114370

6. Mannose-6-Phosphate Isomerase, EC 5.3.1.8
   D-Mannose 6-phosphate <-> D-Fructose 6-phosphate  (cytosol)
   Genes: SAG0335_RS117070 or SAG0335_RS116900 or WP_001294263.1

7. UTP:D-Fructose-6-Phosphate 1-Phosphotransferase
   D-Fructose 6-phosphate + UTP -> D-Fructose 1,6-bisphosphate + H+ + UDP  (cytosol)
   Genes: SAG0335_RS114505

8. Fucokinase, EC 2.7.1.52
   ATP + L-fucose -> ADP + L-Fucose 1-phosphate + H+  (cytosol)
   Genes: WP_000640758.1 or SAG0335_RS111900

9. Alpha-galactosidase (EC 3.2.1.22)
   H2O + mannotriose (beta-1,4) <-> D-Galactose + Melibiose  (cytosol)
   Genes: SAG0335_RS113325 or WP_001122133.1

10. Rhamnulose-1-phosphate aldolase, EC 4.1.2.19
   L-Rhamnulose 1-phosphate <-> Dihydroxyacetone phosphate + (S)-lactaldehyde  (cytosol)
   Genes: (WP_000221976.1 or SAG0335_RS113285) or SAG0335_RS114370

11. D-Fructose 1-Phosphate D-Glyceraldehyde-3-Phosphate-Lyase, EC 4.1.2.13
   D-Fructose 1-phosphate <-> Dihydroxyacetone phosphate + D-Glyceraldehyde  (cytosol)
   Genes: SAG0335_RS119575

12. Triokinase, EC 2.7.1.28
   ATP + D-Glyceraldehyde -> ADP + Glyceraldehyde 3-phosphate + H+  (cytosol)
   Genes: SAG0335_RS0110715 or WP_000869908.1 or SAG0335_RS111015 or SAG0335_RS120120

13. salicylaldehyde:NAD+ oxidoreductase
   H2O + NAD+ + Salicylaldehyde <-> 2 H+ + NADH + Salicylic acid, o-Hydroxybenzoic acid  (cytosol)
   Genes: SAG0335_RS110920 or WP_000542450.1

14. xylose isomerase, EC 5.3.1.5
   D-glucose <-> D-Fructose  (cytosol)
   Genes: SAG0335_RS117745 or QOR44_RS02235

15. Hexokinase (D-Fructose:ATP), EC 2.7.1.1, 2.7.1.4
   ATP + D-Fructose -> ADP + D-Fructose 6-phosphate + H+  (cytosol)
   Genes: SAG0335_RS116895 or WP_000164273.1

16. Ketohexokinase, EC 2.7.1.3
   ATP + D-Fructose -> ADP + D-Fructose 1-phosphate + H+  (cytosol)
   Genes: SAG0335_RS120830

17. UTP:D-Tagatose 6-phosphate 1-phosphotransferase
   D-Tagatose 6-phosphate + UTP <-> H+ + D-Tagatose 1,6-biphosphate + UDP  (cytosol)
   Genes: SAG0335_RS114505